One subsystem of Bordetella_SEED_model (YongNie-PKU/GSMM-models), a genome-scale metabolic model of an organism or community that the file does not name: 19 reactions and 40 genes.
The model file names no subsystems; reactions are grouped by the subsystem or pathway that their identifiers have in BiGG, VMH, KEGG or MetaCyc, so a group may be only a fragment of its pathway.

reaction | equation | compartment | EC | gene rule | PMID
5-Amino-2-oxopentanoate:2-oxoglutarate aminotransferase | 2-Oxoglutarate + L-histidinol-phosphate ⇌ L-Glutamate + imidazole acetol-phosphate | cytosol_0 | 2.6.1.9 | ASC63165.1 and (ASC65481.1 or ASC64484.1 or ASC62824.1) | -
N-Formyl-L-glutamate amidohydrolase | H2O + N-Formyl-L-glutamate ⇌ L-Glutamate + Formate | cytosol_0 | 3.5.1.68 | ASC68281.1 or ASC66333.1 | -
N-Formimino-L-glutamate formiminohydrolase | L-Glutamate + Formamide → H2O + N-Formimino-L-glutamate | cytosol_0 | 3.5.3.8 | ASC68035.1 or ASC63769.1 | -
5-Formiminotetrahydrofolate:L-glutamate N-formiminotransferase | L-Glutamate + 5-Formiminotetrahydrofolate ⇌ Tetrahydrofolate + N-Formimino-L-glutamate | cytosol_0 | 2.1.2.5 | ASC65032.1 | -
N-Formyl-L-aspartate amidohydrolase | H2O + N-Formyl-L-aspartate ⇌ L-Aspartate + Formate | cytosol_0 | 3.5.1.15, 3.5.1.8 | ASC64821.1 | -
1 5 phospho D ribosyl ATP diphosphate phospho alpha D ribosyl transferase | ATP + PRPP → PPi + H+ + Phosphoribosyl-ATP | cytosol_0 | 2.4.2.17 | ASC62819.1 and unknown gene | -
Phosphoribosyl-ATP pyrophosphohydrolase | H2O + Phosphoribosyl-ATP → PPi + 2 H+ + Phosphoribosyl-AMP | cytosol_0 | 3.6.1.31 | ASC64490.1 and ASC64489.1 | -
1-(5-phospho-D-ribosyl)-AMP 1,6-hydrolase | H2O + Phosphoribosyl-AMP ⇌ phosphoribosylformiminoaicar-phosphate | cytosol_0 | 3.5.4.19 | ASC64490.1 and ASC64489.1 | -
N 5 Phospho D ribosylformimino 5 amino 1 5 phospho D ribosyl 4 imidazolecarboxamide ketol isomerase | H+ + phosphoribosylformiminoaicar-phosphate ⇌ phosphoribulosylformimino-AICAR-phosphate | cytosol_0 | 5.3.1.16 | ASC64487.1 | -
Imidazole-glycerol-3-phosphate synthase | L-Glutamine + phosphoribulosylformimino-AICAR-phosphate → L-Glutamate + 2 H+ + D-erythro-imidazol-glycerol-phosphate + AICAR | cytosol_0 | 2.4.2.-, 4.1.3.-, 4.3.2.10 | unknown gene and ASC64488.1 | -
D-erythro-1-(Imidazol-4-yl)glycerol 3-phosphate hydro-lyase | D-erythro-imidazol-glycerol-phosphate → H2O + imidazole acetol-phosphate | cytosol_0 | 4.2.1.19 | ASC64485.1 | -
L-Histidinol-phosphate phosphohydrolase | H2O + L-histidinol-phosphate → Phosphate + L-Histidinol | cytosol_0 | 3.1.3.15 | (ASC64723.1 or ASC67288.1) or ASC63874.1 | -
L-Histidinol:NAD+ oxidoreductase | NAD + L-Histidinol ⇌ NADH + H+ + L-Histidinal | cytosol_0 | 1.1.1.23 | ASC64483.1 or ASC64483.1 | -
L-Histidinal:NAD+ oxidoreductase | H2O + NAD + L-Histidinal → NADH + 2 H+ + L-Histidine | cytosol_0 | 1.1.1.23 | ASC64483.1 or ASC64483.1 | -
L histidine ammonia lyase urocanate forming | L-Histidine → NH3 + Urocanate | cytosol_0 | 4.3.1.3 | ASC64400.1 or ASC65503.1 | -
4,5-Dihydro-4-oxo-5-imidazolepropanoate hydro-lyase | H+ + 4-Imidazolone-5-propanoate ⇌ H2O + Urocanate | cytosol_0 | 4.2.1.49 | ASC64402.1 or ASC65498.1 | -
L histidine carboxy lyase histamine forming | H+ + L-Histidine ⇌ CO2 + Histamine | cytosol_0 | 4.1.1.22, 4.1.1.28 | ASC65207.1 | -
4-imidazolone-5-propanoate amidohydrolase | H2O + H+ + 4-Imidazolone-5-propanoate → N-Formimino-L-glutamate | cytosol_0 | 3.5.2.7 | ASC64399.1 or ASC67664.1 | -
Imidazole acetaldehyde:NAD+ oxidoreductase | H2O + NAD + Imidazole acetaldehyde → NADH + 2 H+ + 4-Imidazoleacetate | cytosol_0 | 1.2.1.3 | ASC65797.1 or ASC64725.1 or ASC68747.1 or ASC68251.1 or ASC66681.1 or ASC63730.1 or ASC67863.1 or ASC64381.1 or ASC64354.1 or ASC67286.1 or ASC66412.1 or ASC67185.1 or ASC66897.1 | -

Genes: ASC63165.1, ASC65481.1, ASC64484.1, ASC62824.1, ASC64400.1, ASC65503.1, ASC62819.1, ASC64723.1, ASC67288.1, ASC63874.1, ASC64483.1, ASC68281.1, ASC66333.1, ASC64490.1, ASC64489.1, ASC64487.1, ASC64399.1, ASC67664.1, ASC64821.1, ASC64488.1, ASC65797.1, ASC64725.1, ASC68747.1, ASC68251.1, ASC66681.1, ASC63730.1, ASC67863.1, ASC64381.1, ASC64354.1, ASC67286.1, ASC66412.1, ASC67185.1, ASC66897.1, ASC68035.1, ASC63769.1, ASC64402.1, ASC65498.1, ASC65207.1, ASC64485.1, ASC65032.1

Subsystem: Histidine metabolism